export,Selenocompound metabolism in Arabidopsis thaliana
Subsystem of ArabidopsisCoreModel (emilpaulitz/PCM), a genome-scale metabolic model of Arabidopsis thaliana. It holds 1 reaction.

Boundary reactions, chloroplast, closed by default: Dimethyl selenide.